One subsystem of AGORA2 Escherichia coli 5 2239, a genome-scale metabolic model of Escherichia coli 5 2239, version 2.01: 4 reactions and 2 genes.

1. Coniferyl aldehyde:NADP oxidoreductase
   Coniferaldehyde + H2O + NADP+ ⇌ Ferulate + 2 H+ + NADPH  (cytosol)
   Genes: BD27_RS10225 or WP_001299679.1

2. Coniferyl aldehyde:NAD oxidoreductase
   Coniferaldehyde + H2O + NAD+ ⇌ Ferulate + 2 H+ + NADH  (cytosol)
   Genes: BD27_RS10225 or WP_001299679.1

3. sinapoyl aldehyde:NADP oxidoreductase
   H2O + NADP+ + Sinapaldehyde ⇌ 2 H+ + NADPH + Sinapate  (cytosol)
   Genes: BD27_RS10225 or WP_001299679.1

4. sinapoyl aldehyde:NAD oxidoreductase
   H2O + NAD+ + Sinapaldehyde ⇌ 2 H+ + NADH + Sinapate  (cytosol)
   Genes: BD27_RS10225 or WP_001299679.1

Genes: BD27_RS10225, WP_001299679.1

Subsystem: Phenylpropanoid biosynthesis